Glycerophospholipid metabolism in Homo sapiens (part 2 of 2)
Subsystem of ecModel_batch (SysBioChalmers/EnzymeConstrained_humanModels), a genome-scale metabolic model of Homo sapiens. It holds 292 reactions and 78 genes.

150. (No6) (HMR_0643No6)
   1.3275e-08 prot_P0C869 [extracellular] + pmet_HMR_0643 [cytosol] → 1-acyl-PE pool [cytosol] + H+ [cytosol] + fatty acid pool [cytosol]
   Genes: PLA2G4B

151. (No2) (HMR_0614No2)
   pmet_HMR_0614 [cytosol] + 0.0046975 prot_Q9C0D9 [extracellular] → CMP [cytosol] + H+ [cytosol] + PE-LD pool [cytosol]
   Genes: SELENOI

152. (arm) (arm_HMR_0615)
   1,2-diacylglycerol-LD-PS pool + CDP-ethanolamine → pmet_HMR_0615  (cytosol)
   Genes: CEPT1 or SELENOI

153. (No1) (HMR_0615No1)
   0.0046975 prot_Q9Y6K0 [extracellular] + pmet_HMR_0615 [cytosol] → CMP [cytosol] + H+ [cytosol] + PE-PS-LD pool [cytosol]
   Genes: CEPT1

154. (No1) (HMR_0616No1)
   CO2 [cytosol] + PE-PS-LD pool [cytosol] + 0.0052083 prot_Q9UG56 [extracellular] → H+ [cytosol] + PS-LD pool [cytosol]
   Genes: PISD

155. (arm) (arm_HMR_0660)
   H2O + PS-LD pool → pmet_HMR_0660  (cytosol)
   Genes: PLD1 or PLD3 or PLD2

156. (No1) (HMR_0660No1)
   0.00029869 prot_Q13393 [extracellular] + pmet_HMR_0660 [cytosol] → H+ [cytosol] + phosphatidate-LD-PS pool [cytosol] + serine [cytosol]
   Genes: PLD1

157. (arm) (arm_HMR_0599)
   H2O + phosphatidate-LD-PS pool → pmet_HMR_0599  (cytosol)
   Genes: PLPP1 or LPIN2 or PLPPR2 or PLPPR3 or LPIN3 or LPIN1 or PLPP2 or PLPP5 or PLPP3 or PLPP4

158. (No1) (HMR_0599No1)
   7.8468e-07 prot_O14494 [extracellular] + pmet_HMR_0599 [cytosol] → 1,2-diacylglycerol-LD-PS pool [cytosol] + Pi [cytosol]
   Genes: PLPP1

159. (No2) (HMR_0599No2)
   7.8468e-07 prot_Q92539 [extracellular] + pmet_HMR_0599 [cytosol] → 1,2-diacylglycerol-LD-PS pool [cytosol] + Pi [cytosol]
   Genes: LPIN2

160. (No3) (HMR_0599No3)
   7.8468e-07 prot_Q96GM1 [extracellular] + pmet_HMR_0599 [cytosol] → 1,2-diacylglycerol-LD-PS pool [cytosol] + Pi [cytosol]
   Genes: PLPPR2

161. (No4) (HMR_0599No4)
   7.8468e-07 prot_Q6T4P5 [extracellular] + pmet_HMR_0599 [cytosol] → 1,2-diacylglycerol-LD-PS pool [cytosol] + Pi [cytosol]
   Genes: PLPPR3

162. (No5) (HMR_0599No5)
   7.8468e-07 prot_Q9BQK8 [extracellular] + pmet_HMR_0599 [cytosol] → 1,2-diacylglycerol-LD-PS pool [cytosol] + Pi [cytosol]
   Genes: LPIN3

163. (No6) (HMR_0599No6)
   7.8468e-07 prot_Q14693 [extracellular] + pmet_HMR_0599 [cytosol] → 1,2-diacylglycerol-LD-PS pool [cytosol] + Pi [cytosol]
   Genes: LPIN1

164. (No7) (HMR_0599No7)
   7.8468e-07 prot_O43688 [extracellular] + pmet_HMR_0599 [cytosol] → 1,2-diacylglycerol-LD-PS pool [cytosol] + Pi [cytosol]
   Genes: PLPP2

165. (No8) (HMR_0599No8)
   7.8468e-07 prot_Q8NEB5 [extracellular] + pmet_HMR_0599 [cytosol] → 1,2-diacylglycerol-LD-PS pool [cytosol] + Pi [cytosol]
   Genes: PLPP5

166. (No9) (HMR_0599No9)
   7.8468e-07 prot_O14495 [extracellular] + pmet_HMR_0599 [cytosol] → 1,2-diacylglycerol-LD-PS pool [cytosol] + Pi [cytosol]
   Genes: PLPP3

167. (No10) (HMR_0599No10)
   7.8468e-07 prot_Q5VZY2 [extracellular] + pmet_HMR_0599 [cytosol] → 1,2-diacylglycerol-LD-PS pool [cytosol] + Pi [cytosol]
   Genes: PLPP4

168. (No2) (HMR_0660No2)
   0.00029869 prot_Q8IV08 [extracellular] + pmet_HMR_0660 [cytosol] → H+ [cytosol] + phosphatidate-LD-PS pool [cytosol] + serine [cytosol]
   Genes: PLD3

169. (No3) (HMR_0660No3)
   0.00029869 prot_O14939 [extracellular] + pmet_HMR_0660 [cytosol] → H+ [cytosol] + phosphatidate-LD-PS pool [cytosol] + serine [cytosol]
   Genes: PLD2

170. (No2) (HMR_0615No2)
   0.0046975 prot_Q9C0D9 [extracellular] + pmet_HMR_0615 [cytosol] → CMP [cytosol] + H+ [cytosol] + PE-PS-LD pool [cytosol]
   Genes: SELENOI

171. (No1) (HMR_4627No1)
   ethanolamine-phosphate [cytosol] + SAM [cytosol] + 0.0038052 prot_Q02318 [extracellular] → H+ [cytosol] + N-methylethanolamine-phosphate [cytosol] + SAH [cytosol]
   Genes: CYP27A1

172. (No1) (HMR_4838No1)
   N-methylethanolamine-phosphate [cytosol] + SAM [cytosol] + 0.0038052 prot_Q02318 [extracellular] → 2 H+ [cytosol] + phosphodimethylethanolamine [cytosol] + SAH [cytosol]
   Genes: CYP27A1

173. (No1) (HMR_4839No1)
   phosphodimethylethanolamine [cytosol] + SAM [cytosol] + 0.0038052 prot_Q02318 [extracellular] → phosphocholine [cytosol] + SAH [cytosol]
   Genes: CYP27A1

174. (No2) (HMR_0648No2)
   5.1071e-06 prot_P35790 [extracellular] + pmet_HMR_0648 [cytosol] → ADP [cytosol] + ethanolamine-phosphate [cytosol] + H+ [cytosol]
   Genes: CHKA

175. (No3) (HMR_0648No3)
   pmet_HMR_0648 [cytosol] + 1.7361 prot_Q9HBU6 [extracellular] → ADP [cytosol] + ethanolamine-phosphate [cytosol] + H+ [cytosol]
   Genes: ETNK1

176. (No4) (HMR_0648No4)
   pmet_HMR_0648 [cytosol] + 1.7361 prot_Q9NVF9 [extracellular] → ADP [cytosol] + ethanolamine-phosphate [cytosol] + H+ [cytosol]
   Genes: ETNK2

177. (No2) (HMR_0625No2)
   0.0046975 prot_Q9Y6K0 [extracellular] + pmet_HMR_0625 [cytosol] → CMP [cytosol] + H+ [cytosol] + PC-LD pool [cytosol]
   Genes: CEPT1

178. (No2) (HMR_0636No2)
   pmet_HMR_0636 [cytosol] + 3.6155e-06 prot_P35790 [extracellular] → ADP [cytosol] + H+ [cytosol] + phosphocholine [cytosol]
   Genes: CHKA

179. (No1) (HMR_7594No1)
   acylglycerone-phosphate [peroxisome] + Hydroxy Alkyl Chain [peroxisome] + 2.8935e-08 prot_O00116 [extracellular] → alkyl-glycerone-3-phosphate [peroxisome] + H+ [peroxisome] + fatty acid pool [peroxisome]
   Genes: AGPS

180. (No1) (HMR_7755No1)
   ATP + glycerone + 6.0518e-05 prot_Q3LXA3 → ADP + DHAP + H+  (extracellular)
   Genes: TKFC

181. (No1) (HMR_8421No1)
   acetylcholine + H2O + 1.9384e-07 prot_P06276 → acetate + choline + H+  (extracellular)
   Genes: BCHE

182. (arm) (arm_HMR_8523)
   H2O + PC-LD pool → pmet_HMR_8523  (Golgi apparatus)
   Genes: PLD1 or PLD3 or PLD2

183. (No1) (HMR_8523No1)
   0.00029869 prot_Q13393 [extracellular] + pmet_HMR_8523 [Golgi apparatus] → choline [Golgi apparatus] + H+ [Golgi apparatus] + phosphatidate-LD-PC pool [Golgi apparatus]
   Genes: PLD1

184. (No2) (HMR_8523No2)
   0.00029869 prot_Q8IV08 [extracellular] + pmet_HMR_8523 [Golgi apparatus] → choline [Golgi apparatus] + H+ [Golgi apparatus] + phosphatidate-LD-PC pool [Golgi apparatus]
   Genes: PLD3

185. (No3) (HMR_8523No3)
   0.00029869 prot_O14939 [extracellular] + pmet_HMR_8523 [Golgi apparatus] → choline [Golgi apparatus] + H+ [Golgi apparatus] + phosphatidate-LD-PC pool [Golgi apparatus]
   Genes: PLD2

186. Phosphatidate Cytidylyltransferase (No1) (CDSmNo1)
   CTP [mitochondria] + H+ [mitochondria] + phosphatidate-LD-PI pool [mitochondria] + 3.1141e-05 prot_O95674 [extracellular] → PPi [mitochondria] + CDP-diacylglycerol-LD-PI pool [mitochondria]
   Genes: CDS2

187. Phosphatidylethanolamine N-Methyltransferase (No1) (PETOHMr_hsNo1)
   PE-LD pool [endoplasmic reticulum] + 3 SAM [endoplasmic reticulum] + 9.7012e-06 prot_Q9UBM1 [extracellular] → 3 H+ [endoplasmic reticulum] + PC-LD pool [endoplasmic reticulum] + 3 SAH [endoplasmic reticulum]
   Genes: PEMT

188. (arm) (arm_HMR_8525)
   H2O + PC-LD pool → pmet_HMR_8525  (endoplasmic reticulum)
   Genes: PLD1 or PLD3 or PLD2

189. (No1) (HMR_8525No1)
   0.00029869 prot_Q13393 [extracellular] + pmet_HMR_8525 [endoplasmic reticulum] → choline [endoplasmic reticulum] + H+ [endoplasmic reticulum] + phosphatidate-LD-PC pool [endoplasmic reticulum]
   Genes: PLD1

190. (No2) (HMR_8525No2)
   0.00029869 prot_Q8IV08 [extracellular] + pmet_HMR_8525 [endoplasmic reticulum] → choline [endoplasmic reticulum] + H+ [endoplasmic reticulum] + phosphatidate-LD-PC pool [endoplasmic reticulum]
   Genes: PLD3

191. (No3) (HMR_8525No3)
   0.00029869 prot_O14939 [extracellular] + pmet_HMR_8525 [endoplasmic reticulum] → choline [endoplasmic reticulum] + H+ [endoplasmic reticulum] + phosphatidate-LD-PC pool [endoplasmic reticulum]
   Genes: PLD2

192. Phosphatidylserine Decarboxylase (No1) (PSDm_hsNo1)
   H+ [mitochondria] + PS-LD pool [mitochondria] + 0.0052083 prot_Q9UG56 [extracellular] → CO2 [mitochondria] + PE-LD pool [mitochondria]
   Genes: PISD

193. Phosphatidylethanolamine N-Methyltransferase (No1) (PETOHMm_hsNo1)
   PE-LD pool [mitochondria] + 3 SAM [mitochondria] + 9.7012e-06 prot_Q9UBM1 [extracellular] → 3 H+ [mitochondria] + 3 SAH [mitochondria] + PC-LD pool [mitochondria]
   Genes: PEMT

194. Choline Phosphatase (No1) (PCHOLPm_hsNo1)
   H2O [mitochondria] + PC-LD pool [mitochondria] + 0.00029869 prot_Q13393 [extracellular] → choline [mitochondria] + H+ [mitochondria] + phosphatidate-LD-PC pool [mitochondria]
   Genes: PLD1

195. Alcohol Dehydrogenase (NADP+) (No1) (RE2977CNo1)
   alkyl-glycerone-3-phosphate [cytosol] + H+ [cytosol] + NADPH [cytosol] + 4.2735e-05 prot_P14550 [extracellular] → NADP+ [cytosol] + 1-Alkyl-Sn-Glycerol 3-Phosphate [cytosol]
   Genes: AKR1A1

196. (arm) (arm_HMR_0589)
   1-acylglycerol-3P pool + acyl-CoA pool → pmet_HMR_0589  (cytosol)
   Genes: ABHD5 or AGPAT4 or MBOAT2 or AGPAT5 or AGPAT3 or AGPAT2 or MBOAT1 or LCLAT1 or AGPAT1

197. (No1) (HMR_0589No1)
   1.4172e-07 prot_Q8WTS1 [extracellular] + pmet_HMR_0589 [cytosol] → CoA [cytosol] + phosphatidate-LD-PC pool [cytosol]
   Genes: ABHD5

198. (No2) (HMR_0589No2)
   1.4172e-07 prot_Q9NRZ5 [extracellular] + pmet_HMR_0589 [cytosol] → CoA [cytosol] + phosphatidate-LD-PC pool [cytosol]
   Genes: AGPAT4

199. (No3) (HMR_0589No3)
   1.4172e-07 prot_Q6ZWT7 [extracellular] + pmet_HMR_0589 [cytosol] → CoA [cytosol] + phosphatidate-LD-PC pool [cytosol]
   Genes: MBOAT2

200. (No4) (HMR_0589No4)
   1.4172e-07 prot_Q9NUQ2 [extracellular] + pmet_HMR_0589 [cytosol] → CoA [cytosol] + phosphatidate-LD-PC pool [cytosol]
   Genes: AGPAT5

201. (No5) (HMR_0589No5)
   1.4172e-07 prot_Q9NRZ7 [extracellular] + pmet_HMR_0589 [cytosol] → CoA [cytosol] + phosphatidate-LD-PC pool [cytosol]
   Genes: AGPAT3

202. (No6) (HMR_0589No6)
   1.4172e-07 prot_O15120 [extracellular] + pmet_HMR_0589 [cytosol] → CoA [cytosol] + phosphatidate-LD-PC pool [cytosol]
   Genes: AGPAT2

203. (No7) (HMR_0589No7)
   1.4172e-07 prot_Q6ZNC8 [extracellular] + pmet_HMR_0589 [cytosol] → CoA [cytosol] + phosphatidate-LD-PC pool [cytosol]
   Genes: MBOAT1

204. (No8) (HMR_0589No8)
   1.4172e-07 prot_Q6UWP7 [extracellular] + pmet_HMR_0589 [cytosol] → CoA [cytosol] + phosphatidate-LD-PC pool [cytosol]
   Genes: LCLAT1

205. (No9) (HMR_0589No9)
   1.4172e-07 prot_Q99943 [extracellular] + pmet_HMR_0589 [cytosol] → CoA [cytosol] + phosphatidate-LD-PC pool [cytosol]
   Genes: AGPAT1

206. (arm) (arm_HMR_0590)
   1-acylglycerol-3P pool + acyl-CoA pool → pmet_HMR_0590  (cytosol)
   Genes: ABHD5 or AGPAT4 or MBOAT2 or AGPAT5 or AGPAT3 or AGPAT2 or MBOAT1 or LCLAT1 or AGPAT1

207. (No1) (HMR_0590No1)
   1.4172e-07 prot_Q8WTS1 [extracellular] + pmet_HMR_0590 [cytosol] → CoA [cytosol] + phosphatidate-LD-PE pool [cytosol]
   Genes: ABHD5

208. (No2) (HMR_0590No2)
   1.4172e-07 prot_Q9NRZ5 [extracellular] + pmet_HMR_0590 [cytosol] → CoA [cytosol] + phosphatidate-LD-PE pool [cytosol]
   Genes: AGPAT4

209. (No3) (HMR_0590No3)
   1.4172e-07 prot_Q6ZWT7 [extracellular] + pmet_HMR_0590 [cytosol] → CoA [cytosol] + phosphatidate-LD-PE pool [cytosol]
   Genes: MBOAT2

210. (No4) (HMR_0590No4)
   1.4172e-07 prot_Q9NUQ2 [extracellular] + pmet_HMR_0590 [cytosol] → CoA [cytosol] + phosphatidate-LD-PE pool [cytosol]
   Genes: AGPAT5

211. (No5) (HMR_0590No5)
   1.4172e-07 prot_Q9NRZ7 [extracellular] + pmet_HMR_0590 [cytosol] → CoA [cytosol] + phosphatidate-LD-PE pool [cytosol]
   Genes: AGPAT3

212. (No6) (HMR_0590No6)
   1.4172e-07 prot_O15120 [extracellular] + pmet_HMR_0590 [cytosol] → CoA [cytosol] + phosphatidate-LD-PE pool [cytosol]
   Genes: AGPAT2

213. (No7) (HMR_0590No7)
   1.4172e-07 prot_Q6ZNC8 [extracellular] + pmet_HMR_0590 [cytosol] → CoA [cytosol] + phosphatidate-LD-PE pool [cytosol]
   Genes: MBOAT1

214. (No8) (HMR_0590No8)
   1.4172e-07 prot_Q6UWP7 [extracellular] + pmet_HMR_0590 [cytosol] → CoA [cytosol] + phosphatidate-LD-PE pool [cytosol]
   Genes: LCLAT1

215. (No9) (HMR_0590No9)
   1.4172e-07 prot_Q99943 [extracellular] + pmet_HMR_0590 [cytosol] → CoA [cytosol] + phosphatidate-LD-PE pool [cytosol]
   Genes: AGPAT1

216. (arm) (arm_HMR_0591)
   1-acylglycerol-3P pool + acyl-CoA pool → pmet_HMR_0591  (cytosol)
   Genes: ABHD5 or AGPAT4 or MBOAT2 or AGPAT5 or AGPAT3 or AGPAT2 or MBOAT1 or LCLAT1 or AGPAT1

217. (No1) (HMR_0591No1)
   1.4172e-07 prot_Q8WTS1 [extracellular] + pmet_HMR_0591 [cytosol] → CoA [cytosol] + phosphatidate-LD-PS pool [cytosol]
   Genes: ABHD5

218. (No2) (HMR_0591No2)
   1.4172e-07 prot_Q9NRZ5 [extracellular] + pmet_HMR_0591 [cytosol] → CoA [cytosol] + phosphatidate-LD-PS pool [cytosol]
   Genes: AGPAT4

219. (No3) (HMR_0591No3)
   1.4172e-07 prot_Q6ZWT7 [extracellular] + pmet_HMR_0591 [cytosol] → CoA [cytosol] + phosphatidate-LD-PS pool [cytosol]
   Genes: MBOAT2

220. (No4) (HMR_0591No4)
   1.4172e-07 prot_Q9NUQ2 [extracellular] + pmet_HMR_0591 [cytosol] → CoA [cytosol] + phosphatidate-LD-PS pool [cytosol]
   Genes: AGPAT5

221. (No5) (HMR_0591No5)
   1.4172e-07 prot_Q9NRZ7 [extracellular] + pmet_HMR_0591 [cytosol] → CoA [cytosol] + phosphatidate-LD-PS pool [cytosol]
   Genes: AGPAT3

222. (No6) (HMR_0591No6)
   1.4172e-07 prot_O15120 [extracellular] + pmet_HMR_0591 [cytosol] → CoA [cytosol] + phosphatidate-LD-PS pool [cytosol]
   Genes: AGPAT2

223. (No7) (HMR_0591No7)
   1.4172e-07 prot_Q6ZNC8 [extracellular] + pmet_HMR_0591 [cytosol] → CoA [cytosol] + phosphatidate-LD-PS pool [cytosol]
   Genes: MBOAT1

224. (No8) (HMR_0591No8)
   1.4172e-07 prot_Q6UWP7 [extracellular] + pmet_HMR_0591 [cytosol] → CoA [cytosol] + phosphatidate-LD-PS pool [cytosol]
   Genes: LCLAT1

225. (No9) (HMR_0591No9)
   1.4172e-07 prot_Q99943 [extracellular] + pmet_HMR_0591 [cytosol] → CoA [cytosol] + phosphatidate-LD-PS pool [cytosol]
   Genes: AGPAT1

226. (arm) (arm_HMR_0592)
   1-acylglycerol-3P pool + acyl-CoA pool → pmet_HMR_0592  (cytosol)
   Genes: ABHD5 or AGPAT4 or MBOAT2 or AGPAT5 or AGPAT3 or AGPAT2 or MBOAT1 or LCLAT1 or AGPAT1

227. (No1) (HMR_0592No1)
   1.4172e-07 prot_Q8WTS1 [extracellular] + pmet_HMR_0592 [cytosol] → CoA [cytosol] + phosphatidate-LD-PI pool [cytosol]
   Genes: ABHD5

228. (arm) (arm_HMR_0600)
   H2O + phosphatidate-LD-PI pool → pmet_HMR_0600  (cytosol)
   Genes: PLPP1 or LPIN2 or PLPPR2 or PLPPR3 or LPIN3 or LPIN1 or PLPP2 or PLPP5 or PLPP3 or PLPP4

229. (No1) (HMR_0600No1)
   7.8468e-07 prot_O14494 [extracellular] + pmet_HMR_0600 [cytosol] → 1,2-diacylglycerol-LD-PI pool [cytosol] + Pi [cytosol]
   Genes: PLPP1

230. (No2) (HMR_0600No2)
   7.8468e-07 prot_Q92539 [extracellular] + pmet_HMR_0600 [cytosol] → 1,2-diacylglycerol-LD-PI pool [cytosol] + Pi [cytosol]
   Genes: LPIN2

231. (No3) (HMR_0600No3)
   7.8468e-07 prot_Q96GM1 [extracellular] + pmet_HMR_0600 [cytosol] → 1,2-diacylglycerol-LD-PI pool [cytosol] + Pi [cytosol]
   Genes: PLPPR2

232. (No4) (HMR_0600No4)
   7.8468e-07 prot_Q6T4P5 [extracellular] + pmet_HMR_0600 [cytosol] → 1,2-diacylglycerol-LD-PI pool [cytosol] + Pi [cytosol]
   Genes: PLPPR3

233. (No5) (HMR_0600No5)
   7.8468e-07 prot_Q9BQK8 [extracellular] + pmet_HMR_0600 [cytosol] → 1,2-diacylglycerol-LD-PI pool [cytosol] + Pi [cytosol]
   Genes: LPIN3

234. (No6) (HMR_0600No6)
   7.8468e-07 prot_Q14693 [extracellular] + pmet_HMR_0600 [cytosol] → 1,2-diacylglycerol-LD-PI pool [cytosol] + Pi [cytosol]
   Genes: LPIN1

235. (No7) (HMR_0600No7)
   7.8468e-07 prot_O43688 [extracellular] + pmet_HMR_0600 [cytosol] → 1,2-diacylglycerol-LD-PI pool [cytosol] + Pi [cytosol]
   Genes: PLPP2

236. (No8) (HMR_0600No8)
   7.8468e-07 prot_Q8NEB5 [extracellular] + pmet_HMR_0600 [cytosol] → 1,2-diacylglycerol-LD-PI pool [cytosol] + Pi [cytosol]
   Genes: PLPP5

237. (No9) (HMR_0600No9)
   7.8468e-07 prot_O14495 [extracellular] + pmet_HMR_0600 [cytosol] → 1,2-diacylglycerol-LD-PI pool [cytosol] + Pi [cytosol]
   Genes: PLPP3

238. (No10) (HMR_0600No10)
   7.8468e-07 prot_Q5VZY2 [extracellular] + pmet_HMR_0600 [cytosol] → 1,2-diacylglycerol-LD-PI pool [cytosol] + Pi [cytosol]
   Genes: PLPP4

239. Phosphatidate Cytidylyltransferase (No1) (CDSNo1)
   CTP [cytosol] + H+ [cytosol] + phosphatidate-LD-PI pool [cytosol] + 3.1141e-05 prot_O95674 [extracellular] → CDP-diacylglycerol-LD-PI pool [cytosol] + PPi [cytosol]
   Genes: CDS2

240. (No1) (HMR_0607No1)
   CDP-diacylglycerol-LD-PI pool [cytosol] + PPi [cytosol] + 3.4722e-05 prot_O95674 [extracellular] → CTP [cytosol] + H+ [cytosol] + phosphatidate-LD-PI pool [cytosol]
   Genes: CDS2

241. (reversible) (No1) (HMR_0607_REVNo1)
   CTP [cytosol] + H+ [cytosol] + phosphatidate-LD-PI pool [cytosol] + 3.1141e-05 prot_O95674 [extracellular] → CDP-diacylglycerol-LD-PI pool [cytosol] + PPi [cytosol]
   Genes: CDS2

242. (No1) (HMR_0610No1)
   CDP-diacylglycerol-LD-PI pool [cytosol] + inositol [cytosol] + 2.0425e-05 prot_O14735 [extracellular] → CMP [cytosol] + H+ [cytosol] + PI pool [cytosol]
   Genes: CDIPT

243. (No2) (HMR_0592No2)
   1.4172e-07 prot_Q9NRZ5 [extracellular] + pmet_HMR_0592 [cytosol] → CoA [cytosol] + phosphatidate-LD-PI pool [cytosol]
   Genes: AGPAT4

244. (No3) (HMR_0592No3)
   1.4172e-07 prot_Q6ZWT7 [extracellular] + pmet_HMR_0592 [cytosol] → CoA [cytosol] + phosphatidate-LD-PI pool [cytosol]
   Genes: MBOAT2

245. (No4) (HMR_0592No4)
   1.4172e-07 prot_Q9NUQ2 [extracellular] + pmet_HMR_0592 [cytosol] → CoA [cytosol] + phosphatidate-LD-PI pool [cytosol]
   Genes: AGPAT5

246. (No5) (HMR_0592No5)
   1.4172e-07 prot_Q9NRZ7 [extracellular] + pmet_HMR_0592 [cytosol] → CoA [cytosol] + phosphatidate-LD-PI pool [cytosol]
   Genes: AGPAT3

247. (No6) (HMR_0592No6)
   1.4172e-07 prot_O15120 [extracellular] + pmet_HMR_0592 [cytosol] → CoA [cytosol] + phosphatidate-LD-PI pool [cytosol]
   Genes: AGPAT2

248. (No7) (HMR_0592No7)
   1.4172e-07 prot_Q6ZNC8 [extracellular] + pmet_HMR_0592 [cytosol] → CoA [cytosol] + phosphatidate-LD-PI pool [cytosol]
   Genes: MBOAT1

249. (No8) (HMR_0592No8)
   1.4172e-07 prot_Q6UWP7 [extracellular] + pmet_HMR_0592 [cytosol] → CoA [cytosol] + phosphatidate-LD-PI pool [cytosol]
   Genes: LCLAT1

250. (No9) (HMR_0592No9)
   1.4172e-07 prot_Q99943 [extracellular] + pmet_HMR_0592 [cytosol] → CoA [cytosol] + phosphatidate-LD-PI pool [cytosol]
   Genes: AGPAT1

251. (arm) (arm_HMR_0593)
   1-acylglycerol-3P pool + acyl-CoA pool → pmet_HMR_0593  (cytosol)
   Genes: ABHD5 or AGPAT4 or MBOAT2 or AGPAT5 or AGPAT3 or AGPAT2 or MBOAT1 or LCLAT1 or AGPAT1

252. (No1) (HMR_0593No1)
   1.4172e-07 prot_Q8WTS1 [extracellular] + pmet_HMR_0593 [cytosol] → CoA [cytosol] + phosphatidate-LD-SM pool [cytosol]
   Genes: ABHD5

253. (arm) (arm_HMR_0601)
   H2O + phosphatidate-LD-SM pool → pmet_HMR_0601  (cytosol)
   Genes: PLPP1 or LPIN2 or PLPPR2 or PLPPR3 or LPIN3 or LPIN1 or PLPP2 or PLPP5 or PLPP3 or PLPP4

254. (No1) (HMR_0601No1)
   7.8468e-07 prot_O14494 [extracellular] + pmet_HMR_0601 [cytosol] → 1,2-diacylglycerol-LD-SM pool [cytosol] + Pi [cytosol]
   Genes: PLPP1

255. (No2) (HMR_0601No2)
   7.8468e-07 prot_Q92539 [extracellular] + pmet_HMR_0601 [cytosol] → 1,2-diacylglycerol-LD-SM pool [cytosol] + Pi [cytosol]
   Genes: LPIN2

256. (No3) (HMR_0601No3)
   7.8468e-07 prot_Q96GM1 [extracellular] + pmet_HMR_0601 [cytosol] → 1,2-diacylglycerol-LD-SM pool [cytosol] + Pi [cytosol]
   Genes: PLPPR2

257. (No4) (HMR_0601No4)
   7.8468e-07 prot_Q6T4P5 [extracellular] + pmet_HMR_0601 [cytosol] → 1,2-diacylglycerol-LD-SM pool [cytosol] + Pi [cytosol]
   Genes: PLPPR3

258. (No5) (HMR_0601No5)
   7.8468e-07 prot_Q9BQK8 [extracellular] + pmet_HMR_0601 [cytosol] → 1,2-diacylglycerol-LD-SM pool [cytosol] + Pi [cytosol]
   Genes: LPIN3

259. (No6) (HMR_0601No6)
   7.8468e-07 prot_Q14693 [extracellular] + pmet_HMR_0601 [cytosol] → 1,2-diacylglycerol-LD-SM pool [cytosol] + Pi [cytosol]
   Genes: LPIN1

260. (No7) (HMR_0601No7)
   7.8468e-07 prot_O43688 [extracellular] + pmet_HMR_0601 [cytosol] → 1,2-diacylglycerol-LD-SM pool [cytosol] + Pi [cytosol]
   Genes: PLPP2

261. (No8) (HMR_0601No8)
   7.8468e-07 prot_Q8NEB5 [extracellular] + pmet_HMR_0601 [cytosol] → 1,2-diacylglycerol-LD-SM pool [cytosol] + Pi [cytosol]
   Genes: PLPP5

262. (No9) (HMR_0601No9)
   7.8468e-07 prot_O14495 [extracellular] + pmet_HMR_0601 [cytosol] → 1,2-diacylglycerol-LD-SM pool [cytosol] + Pi [cytosol]
   Genes: PLPP3

263. (No10) (HMR_0601No10)
   7.8468e-07 prot_Q5VZY2 [extracellular] + pmet_HMR_0601 [cytosol] → 1,2-diacylglycerol-LD-SM pool [cytosol] + Pi [cytosol]
   Genes: PLPP4

264. (No2) (HMR_0593No2)
   1.4172e-07 prot_Q9NRZ5 [extracellular] + pmet_HMR_0593 [cytosol] → CoA [cytosol] + phosphatidate-LD-SM pool [cytosol]
   Genes: AGPAT4

265. (No3) (HMR_0593No3)
   1.4172e-07 prot_Q6ZWT7 [extracellular] + pmet_HMR_0593 [cytosol] → CoA [cytosol] + phosphatidate-LD-SM pool [cytosol]
   Genes: MBOAT2

266. (No4) (HMR_0593No4)
   1.4172e-07 prot_Q9NUQ2 [extracellular] + pmet_HMR_0593 [cytosol] → CoA [cytosol] + phosphatidate-LD-SM pool [cytosol]
   Genes: AGPAT5

267. (No5) (HMR_0593No5)
   1.4172e-07 prot_Q9NRZ7 [extracellular] + pmet_HMR_0593 [cytosol] → CoA [cytosol] + phosphatidate-LD-SM pool [cytosol]
   Genes: AGPAT3

268. (No6) (HMR_0593No6)
   1.4172e-07 prot_O15120 [extracellular] + pmet_HMR_0593 [cytosol] → CoA [cytosol] + phosphatidate-LD-SM pool [cytosol]
   Genes: AGPAT2

269. (No7) (HMR_0593No7)
   1.4172e-07 prot_Q6ZNC8 [extracellular] + pmet_HMR_0593 [cytosol] → CoA [cytosol] + phosphatidate-LD-SM pool [cytosol]
   Genes: MBOAT1

270. (No8) (HMR_0593No8)
   1.4172e-07 prot_Q6UWP7 [extracellular] + pmet_HMR_0593 [cytosol] → CoA [cytosol] + phosphatidate-LD-SM pool [cytosol]
   Genes: LCLAT1

271. (No9) (HMR_0593No9)
   1.4172e-07 prot_Q99943 [extracellular] + pmet_HMR_0593 [cytosol] → CoA [cytosol] + phosphatidate-LD-SM pool [cytosol]
   Genes: AGPAT1

272. (No1) (HMR_7591No1)
   NADP+ [cytosol] + 1-acylglycerol-3P pool [cytosol] + 2.0839e-07 prot_P14550 [extracellular] → acylglycerone-phosphate [cytosol] + H+ [cytosol] + NADPH [cytosol]
   Genes: AKR1A1

273. (reversible) (No1) (HMR_7591_REVNo1)
   acylglycerone-phosphate [cytosol] + H+ [cytosol] + NADPH [cytosol] + 4.2735e-05 prot_P14550 [extracellular] → NADP+ [cytosol] + 1-acylglycerol-3P pool [cytosol]
   Genes: AKR1A1

274. (arm) (arm_HMR_7611)
   2-acetyl-1-alkyl-sn-glycero-3-phosphocholine + H2O → pmet_HMR_7611  (cytosol)
   Genes: PAFAH1B1 or PAFAH1B3 or PAFAH2 or PAFAH1B2

275. (No1) (HMR_7611No1)
   pmet_HMR_7611 [cytosol] + 7.5075e-06 prot_P43034 [extracellular] → 1-organyl-2-lyso-sn-glycero-3-phosphocholine [cytosol] + acetate [cytosol] + H+ [cytosol]
   Genes: PAFAH1B1

276. (arm) (arm_HMR_7613)
   1-organyl-2-lyso-sn-glycero-3-phosphocholine + acetyl-CoA → pmet_HMR_7613  (cytosol)
   Genes: LPCAT2 or LPCAT1

277. (No1) (HMR_7613No1)
   0.00038389 prot_Q7L5N7 [extracellular] + pmet_HMR_7613 [cytosol] → 2-acetyl-1-alkyl-sn-glycero-3-phosphocholine [cytosol] + CoA [cytosol]
   Genes: LPCAT2

278. (arm) (arm_HMR_8518)
   2-acetyl-1-alkyl-sn-glycero-3-phosphocholine + H2O → pmet_HMR_8518  (cytosol)
   Genes: PAFAH1B1 or PAFAH1B3 or PAFAH2 or PAFAH1B2

279. (No1) (HMR_8518No1)
   7.5075e-06 prot_P43034 [extracellular] + pmet_HMR_8518 [cytosol] → 1-alkyl-2-lysoglycerol-3-phosphocholine [cytosol] + acetate [cytosol] + H+ [cytosol]
   Genes: PAFAH1B1

280. (arm) (arm_HMR_8521)
   1-alkyl-2-lysoglycerol-3-phosphocholine + acetyl-CoA → pmet_HMR_8521  (cytosol)
   Genes: LPCAT2 or LPCAT1 or LPCAT4

281. (No1) (HMR_8521No1)
   0.00038389 prot_Q7L5N7 [extracellular] + pmet_HMR_8521 [cytosol] → 2-acetyl-1-alkyl-sn-glycero-3-phosphocholine [cytosol] + CoA [cytosol]
   Genes: LPCAT2

282. (No2) (HMR_8521No2)
   0.00038389 prot_Q8NF37 [extracellular] + pmet_HMR_8521 [cytosol] → 2-acetyl-1-alkyl-sn-glycero-3-phosphocholine [cytosol] + CoA [cytosol]
   Genes: LPCAT1

283. (No3) (HMR_8521No3)
   0.00038389 prot_Q643R3 [extracellular] + pmet_HMR_8521 [cytosol] → 2-acetyl-1-alkyl-sn-glycero-3-phosphocholine [cytosol] + CoA [cytosol]
   Genes: LPCAT4

284. (No2) (HMR_8518No2)
   7.5075e-06 prot_Q15102 [extracellular] + pmet_HMR_8518 [cytosol] → 1-alkyl-2-lysoglycerol-3-phosphocholine [cytosol] + acetate [cytosol] + H+ [cytosol]
   Genes: PAFAH1B3

285. (No3) (HMR_8518No3)
   7.5075e-06 prot_Q99487 [extracellular] + pmet_HMR_8518 [cytosol] → 1-alkyl-2-lysoglycerol-3-phosphocholine [cytosol] + acetate [cytosol] + H+ [cytosol]
   Genes: PAFAH2

286. (No4) (HMR_8518No4)
   7.5075e-06 prot_P68402 [extracellular] + pmet_HMR_8518 [cytosol] → 1-alkyl-2-lysoglycerol-3-phosphocholine [cytosol] + acetate [cytosol] + H+ [cytosol]
   Genes: PAFAH1B2

287. (No2) (HMR_7613No2)
   0.00038389 prot_Q8NF37 [extracellular] + pmet_HMR_7613 [cytosol] → 2-acetyl-1-alkyl-sn-glycero-3-phosphocholine [cytosol] + CoA [cytosol]
   Genes: LPCAT1

288. (No2) (HMR_7611No2)
   pmet_HMR_7611 [cytosol] + 7.5075e-06 prot_Q15102 [extracellular] → 1-organyl-2-lyso-sn-glycero-3-phosphocholine [cytosol] + acetate [cytosol] + H+ [cytosol]
   Genes: PAFAH1B3

289. (No3) (HMR_7611No3)
   pmet_HMR_7611 [cytosol] + 7.5075e-06 prot_Q99487 [extracellular] → 1-organyl-2-lyso-sn-glycero-3-phosphocholine [cytosol] + acetate [cytosol] + H+ [cytosol]
   Genes: PAFAH2

290. (No4) (HMR_7611No4)
   pmet_HMR_7611 [cytosol] + 7.5075e-06 prot_P68402 [extracellular] → 1-organyl-2-lyso-sn-glycero-3-phosphocholine [cytosol] + acetate [cytosol] + H+ [cytosol]
   Genes: PAFAH1B2

291. Diacylglycerol Phosphate Kinase (Homo Sapiens) (No1) (DAGKn_hsNo1)
   1,2-diacylglycerol-LD-TAG pool [nucleus] + ATP [nucleus] + 1.2077e-05 prot_Q13574 [extracellular] → ADP [nucleus] + H+ [nucleus] + phosphatidate-LD-TAG pool [nucleus]
   Genes: DGKZ

292. Diacylglycerol Phosphate Kinase (Homo Sapiens) (reversible) (No1) (DAGKn_hs_REVNo1)
   ADP [nucleus] + H+ [nucleus] + phosphatidate-LD-TAG pool [nucleus] + 1.2077e-05 prot_Q13574 [extracellular] → 1,2-diacylglycerol-LD-TAG pool [nucleus] + ATP [nucleus]
   Genes: DGKZ